One subsystem of Model Exported from COBRA Toolbox (LucaKristinas/msc-thesis-metabolism-to-ecology), a genome-scale metabolic model of an organism or community that the file does not name: 3 reactions and 3 genes.

reaction | equation | compartment | EC | gene rule | PMID
dihydrodipicolinate synthase | Pyruvate + L-Aspartate 4-semialdehyde => 2 H2O + H+ + 2,3-Dihydrodipicolinate | cytosol | 4.2.1.52 | G_I3242_02165 [I3242_02165] | -
dihydrodipicolinate reductase (NADPH) | H+ + NADPH + 2,3-Dihydrodipicolinate => NADP+ + 2,3,4,5-Tetrahydrodipicolinate | cytosol | 1.3.1.26 | G_I3242_02160 [I3242_02160] | -
Lysyl-tRNA synthetase | ATP + tRNA(Lys) + L-Lysine => AMP + Diphosphate + L-Lysine-tRNA (Lys) | cytosol | 6.1.1.6 | G_I3242_08385 [I3242_08385] | -

Genes: G_I3242_02165, G_I3242_02160, G_I3242_08385

Subsystem: Lysine Biosynthesis